One subsystem of Path2Models BMID000000140548, a genome-scale metabolic model of Staphylococcus pseudintermedius (strain HKU10-03): 7 reactions and 6 genes.
The model assigns no subsystems; reactions are grouped by the KEGG pathway of their KEGG reaction, so a group may be only a fragment of its pathway. Arrows are two-way because the pipeline did not curate directions.

1. R07899, EC 2.3.1.16
   CoA + OPC4-3-ketoacyl-CoA <=> acetyl-CoA(4-) + jasmonoyl-CoA  (intracellular)
   Genes: SPSINT_2294 or MetaCyc_GH0P_280_MONOMER or MetaCyc_GH0P_2371_MONOMER

2. R07902, EC 3.1.2.20, 3.2.1.-
   H2O + jasmonoyl-CoA <=> H(+) + CoA + (+)-7-iso-jasmonate  (intracellular)
   Genes: MetaCyc_GH0P_1692_MONOMER

3. R07895, EC 2.3.1.16
   CoA + OPC6-3-ketoacyl-CoA <=> acetyl-CoA(4-) + OPC4-CoA  (intracellular)
   Genes: SPSINT_2294 or MetaCyc_GH0P_280_MONOMER or MetaCyc_GH0P_2371_MONOMER

4. R07891, EC 2.3.1.16
   CoA + OPC8-3-ketoacyl-CoA <=> acetyl-CoA(4-) + OPC6-CoA  (intracellular)
   Genes: SPSINT_2294 or MetaCyc_GH0P_280_MONOMER or MetaCyc_GH0P_2371_MONOMER

5. R07898, EC 1.1.1.211, 1.1.1.35
   H(+) + NADH(2-) + OPC4-3-ketoacyl-CoA <=> OPC4-3-hydroxyacyl-CoA + NAD(+)  (intracellular)
   Genes: MetaCyc_GH0P_2097_MONOMER or MetaCyc_GH0P_2370_MONOMER

6. R07894, EC 1.1.1.211, 1.1.1.35
   H(+) + NADH(2-) + OPC6-3-ketoacyl-CoA <=> OPC6-3-hydroxyacyl-CoA + NAD(+)  (intracellular)
   Genes: MetaCyc_GH0P_2097_MONOMER or MetaCyc_GH0P_2370_MONOMER

7. R07890, EC 1.1.1.211, 1.1.1.35
   H(+) + NADH(2-) + OPC8-3-ketoacyl-CoA <=> OPC8-3-hydroxyacyl-CoA + NAD(+)  (intracellular)
   Genes: MetaCyc_GH0P_2097_MONOMER or MetaCyc_GH0P_2370_MONOMER

Subsystem: alpha-Linolenic acid metabolism